Fatty Acid Metabolism in Saccharomyces cerevisiae S288C
Subsystem of Published model iND750, a genome-scale metabolic model of Saccharomyces cerevisiae S288C. It holds 22 reactions and 13 genes.
The model file names no subsystems; reactions are grouped by the subsystem or pathway that their identifiers have in BiGG, VMH, KEGG or MetaCyc, so a group may be only a fragment of its pathway.

1. acetyl-CoA C-acetyltransferase (octanoyl-CoA), peroxisomal (ACACT4p), EC 2.3.1.16, 2.3.1.9
   3-Oxodecanoyl-CoA + CoA => Acetyl-CoA + Octanoyl-CoA (n-C8:0CoA)  (peroxisome)
   Genes: POT1 [YIL160C]

2. acetyl-CoA C-acyltransferase (decanoyl-CoA), peroxisomal (ACACT5p), EC 2.3.1.9
   3-Oxododecanoyl-CoA + CoA => Acetyl-CoA + Decanoyl-CoA (n-C10:0CoA)  (peroxisome)
   Genes: POT1 [YIL160C]

3. acetyl-CoA C-acetyltransferase (dodecanoyl), peroxisomal (ACACT6p), EC 2.3.1.16, 2.3.1.9
   3-Oxotetradecanoyl-CoA + CoA => Acetyl-CoA + Dodecanoyl-CoA (n-C12:0CoA)  (peroxisome)
   Genes: POT1 [YIL160C]

4. acetyl-CoA acyltransferase (tetradecanoyl-CoA), peroxisomal (ACACT7p), EC 2.3.1.155, 2.3.1.16, 2.3.1.9
   3-Oxohexadecanoyl-CoA + CoA => Acetyl-CoA + Tetradecanoyl-CoA (n-C14:0CoA)  (peroxisome)
   Genes: POT1 [YIL160C]

5. acetyl-CoA acyltransferase (hexadecanoyl-CoA), peroxisomal (ACACT8p)
   3-Oxooctadecanoyl-CoA + CoA => Acetyl-CoA + Palmitoyl-CoA (n-C16:0CoA)  (peroxisome)
   Genes: POT1 [YIL160C]

6. acyl-CoA oxidase (hexadecanoyl-CoA), peroxisomal (ACOAO7p)
   O2 + Palmitoyl-CoA (n-C16:0CoA) => Hydrogen peroxide + trans-Hexadec-2-enoyl-CoA  (peroxisome)
   Genes: POX1 [YGL205W]

7. acetyl-CoA acyltransferase (tetracosanoyl-CoA), peroxisomal (ACACT9p)
   3-Oxohexacosyl-CoA + CoA => Acetyl-CoA + tetracosanoyl-CoA (n-C24:0CoA)  (peroxisome)
   Genes: POT1 [YIL160C]

8. Palmitoyl-CoA desaturase (n-C16:0CoA -> n-C16:1CoA) (DESAT16), EC 1.14.19.1
   H+ + NADPH + O2 + Palmitoyl-CoA (n-C16:0CoA) => 2 H2O + Hexadecenoyl-CoA (n-C16:1CoA) + NADP+  (cytosol)
   Genes: OLE1 [YGL055W]

9. stearoyl-CoA desaturase (n-C18:0CoA -> n-C18:1CoA) (DESAT18), EC 1.14.19.1
   H+ + NADPH + O2 + Stearoyl-CoA (n-C18:0CoA) => 2 H2O + NADP+ + Octadecenoyl-CoA (n-C18:1CoA)  (cytosol)
   Genes: OLE1 [YGL055W]

10. fatty-acyl-ACP hydrolase (FA180ACPH), EC 3.1.2.14
   H2O + Octadecanoyl-ACP (n-C18:0ACP) <=> acyl carrier protein + H+ + octadecanoate (n-C18:0)  (cytosol)
   Genes: FAS1 [YKL182W] and FAS2 [YPL231W]

11. fatty-acyl-ACP hydrolase (FA181ACPH), EC 3.1.2.14
   H2O + cis-octadec-11-enoyl-[acyl-carrier protein] (n-C18:1) <=> acyl carrier protein + H+ + octadecenoate (n-C18:1)  (cytosol)
   Genes: FAS1 [YKL182W] and FAS2 [YPL231W]

12. fatty-acyl-ACP hydrolase (FA182ACPH)
   H2O + Octadecynoyl-ACP (n-C18:2ACP) <=> acyl carrier protein + H+ + octadecadienoate (n-C18:2)  (cytosol)
   Genes: FAS1 [YKL182W] and FAS2 [YPL231W]

13. fatty acid synthase (n-C24:0), lumped reaction (FAS240_L)
   9 H+ + 3 Malonyl-CoA + 6 NADPH + octadecanoate (n-C18:0) => 3 CO2 + 3 CoA + 3 H2O + 6 NADP+ + tetracosanoate (n-C24:0)  (cytosol)
   Genes: ELO2 [YCR034W]

14. fatty acid synthase (n-C26:0) (FAS260)
   3 H+ + Malonyl-CoA + 2 NADPH + tetracosanoate (n-C24:0) => CO2 + CoA + H2O + hexacosanoate (n-C26:0) + 2 NADP+  (cytosol)
   Genes: ELO3 [YLR372W]

15. fatty-acid--CoA ligase (tetradecenoate) (FACOAL141), EC 6.2.1.3
   ATP + CoA + tetradecenoate (n-C14:1) <=> AMP + Diphosphate + Tetradecenoyl-CoA (n-C14:1CoA)  (cytosol)
   Genes: FAA1 [YOR317W] or FAA4 [YMR246W] or FAA3 [YIL009W]

16. fatty acid synthase (n-C8:0), lumped reaction (FAS80_L), EC 2.3.1.85
   Acetyl-CoA + 8 H+ + 3 Malonyl-CoA + 6 NADPH => 3 CO2 + 4 CoA + 2 H2O + 6 NADP+ + octanoate (n-C8:0)  (cytosol)
   Genes: ACB1 [YGR037C] and ACC1 [YNR016C] and (FAS1 [YKL182W] and FAS2 [YPL231W])

17. fatty acid synthase (n-C10:0) (FAS100), EC 2.3.1.85
   3 H+ + Malonyl-CoA + 2 NADPH + octanoate (n-C8:0) => CO2 + CoA + Decanoate (n-C10:0) + H2O + 2 NADP+  (cytosol)
   Genes: ACB1 [YGR037C] and ACC1 [YNR016C] and (FAS1 [YKL182W] and FAS2 [YPL231W])

18. fatty acid synthase (n-C12:0) (FAS120), EC 2.3.1.85
   Decanoate (n-C10:0) + 3 H+ + Malonyl-CoA + 2 NADPH => CO2 + CoA + Dodecanoate (n-C12:0) + H2O + 2 NADP+  (cytosol)
   Genes: ACB1 [YGR037C] and ACC1 [YNR016C] and (FAS1 [YKL182W] and FAS2 [YPL231W])

19. fatty acid synthase (n-C14:0) (FAS140), EC 2.3.1.85
   Dodecanoate (n-C12:0) + 3 H+ + Malonyl-CoA + 2 NADPH => CO2 + CoA + H2O + 2 NADP+ + tetradecanoate (n-C14:0)  (cytosol)
   Genes: ACB1 [YGR037C] and (FAS1 [YKL182W] and FAS2 [YPL231W]) and ACC1 [YNR016C]

20. fatty acid synthase (n-C16:0) (FAS160), EC 2.3.1.85
   3 H+ + Malonyl-CoA + 2 NADPH + tetradecanoate (n-C14:0) => CO2 + CoA + H2O + Hexadecanoate (n-C16:0) + 2 NADP+  (cytosol)
   Genes: ACB1 [YGR037C] and (FAS1 [YKL182W] and FAS2 [YPL231W]) and ACC1 [YNR016C]

21. fatty acid synthase (n-C18:0) (FAS180), EC 2.3.1.85
   3 H+ + Hexadecanoate (n-C16:0) + Malonyl-CoA + 2 NADPH => CO2 + CoA + H2O + 2 NADP+ + octadecanoate (n-C18:0)  (cytosol)
   Genes: ACB1 [YGR037C] and ACC1 [YNR016C] and (FAS1 [YKL182W] and FAS2 [YPL231W])

22. Malonyl-CoA-ACP transacylase, mitochondrial (MCOATAm), EC 2.3.1.-, 2.3.1.0, 2.3.1.39
   acyl carrier protein + Malonyl-CoA <=> CoA + Malonyl-[acyl-carrier protein]  (mitochondria)
   Genes: MCT1 [YOR221C]

Genes: POT1, POX1, OLE1, FAS1, FAS2, FAA1, FAA4, FAA3, ACB1, ACC1, ELO2, ELO3, MCT1